AGORA2 Helicobacter pylori Hp H 45: Glycine, serine, alanine, and threonine metabolism
Organism: Helicobacter pylori Hp H 45
15 reactions and 16 genes.
Reactions are grouped by the subsystem they have in other AGORA2 strains.

1. O3-acetyl-L-serine:pyrazole 1-(2-amino-2-carboxyethyl)transferase (ALSPT)
   O-Acetyl-L-serine + Pyrazole ⇌ Acetate + beta-Pyrazol-1-ylalanine + H+  (cytoplasm)
   Genes: WP_000858140.1

2. L-2-amino-3-oxobutanoate decarboxylation (spontaneous) (AOBUTDs), EC 1.1.1.381
   L-2-amino-3-oxobutanoic acid + H+ → ammonioacetone + CO2  (cytoplasm)
   Genes: AYS09_RS03375 or WP_001883704.1

3. aspartate kinase, irreversible (ASPKi)
   L-aspartate + ATP → 4-Phospho-L-aspartate + ADP  (cytoplasm)
   Genes: 992050.3.1130.peg

4. aspartate-semialdehyde dehydrogenase (ASAD), EC 1.2.1.11
   L-Aspartate 4-semialdehyde + NADP+ + phosphate ⇌ 4-Phospho-L-aspartate + H+ + NADPH  (cytoplasm)
   Genes: 992050.3.1091_2.peg

5. choline dehydrogenase (CHOLD), EC 1.1.1.-, 1.1.1.1
   Choline + NAD+ → betaine aldehyde + H+ + NADH  (cytoplasm)
   Genes: AYS09_RS02230

6. homoserine dehydrogenase (NADH) (HSDx), EC 1.1.1.3
   L-homoserine + NAD+ ⇌ L-Aspartate 4-semialdehyde + H+ + NADH  (cytoplasm)
   Genes: 992050.3.877.peg

7. homoserine dehydrogenase (NADPH) (HSDy), EC 1.1.1.3
   L-homoserine + NADP+ ⇌ L-Aspartate 4-semialdehyde + H+ + NADPH  (cytoplasm)
   Genes: 992050.3.877.peg

8. homoserine kinase (HSK), EC 2.7.1.39
   ATP + L-homoserine → ADP + H+ + O-phosphonato-L-homoserine(2-)  (cytoplasm)
   Genes: 992050.3.303_6.peg

9. Threonine Synthase (THRS), EC 4.2.3.1
   H2O + O-phosphonato-L-homoserine(2-) → phosphate + L-threonine  (cytoplasm)
   Genes: 992050.3.1654.peg

10. O-carbamoyl-L-serine ammonia-lyase (decarboxylating; pyruvate-forming) (OCSERAL)
   H2O + H+ + O-Carbamoyl-L-serine ⇌ CO2 + 2 Ammonium + Pyruvate  (cytoplasm)
   Genes: WP_000135998.1

11. 3-Phospho-D-glycerateNAD+ 2-oxidoreductase (PGCDr), EC 1.1.1.95
   3-Phospho-D-glycerate + NAD+ ⇌ 3-phosphonatooxypyruvate(3-) + H+ + NADH  (cytoplasm)
   Genes: 992050.3.1652.peg or 992050.3.407.peg

12. Phosphoserine Transaminase (PSERT), EC 2.6.1.52
   3-phosphonatooxypyruvate(3-) + L-glutamate → 2-Oxoglutarate + O-Phospho-L-serine  (cytoplasm)
   Genes: 992050.3.786_2.peg

13. Phosphoserine Phosphatase (L-Serine) (PSP_L), EC 3.1.3.3
   H2O + O-Phospho-L-serine → phosphate + L-serine  (cytoplasm)
   Genes: 992050.3.698_4.peg

14. L-Serine hydro-lyase (adding homocysteine) (CYSTS2)
   Hydrogen sulfide + L-serine → L-cysteine + H2O  (cytoplasm)
   Genes: AYS09_RS00030

15. Glycine Hydroxymethyltransferase, Reversible (GHMT2r), EC 2.1.2.1
   L-serine + 5,6,7,8-Tetrahydrofolate ⇌ Glycine + H2O + 5,10-Methylenetetrahydrofolate  (cytoplasm)
   Genes: 992050.3.83.peg